Transport, extracellular (yun-vis/bionetdata): genome-scale metabolic model of an organism or community that the file does not name
File Transport, extracellular.sbml in the GitHub repository yun-vis/bionetdata.

The model has 1550 reactions, 940 metabolites and 0 genes. Metabolites by compartment: unstated 940.
The model file names no subsystems; reactions are grouped by the subsystem or pathway that their identifiers have in BiGG, VMH, KEGG or MetaCyc, so a group may be only a fragment of its pathway.

Subsystems (reactions, genes):
- Transport, extracellular: 1423, 0
- Reactions with no subsystem: 117, 0
- Transport: 3, 0
- Secondary transporters: 2, 0
- Transport of unknown mechanism: 2, 0
- Alternate Carbon and Nitrogen source, Dipeptide Metabolism: 2, 0
- Arginine and proline metabolism: 1, 0